Model Exported from COBRA Toolbox (emilpaulitz/PCM): MetaCyc:L-serine biosynthesis I
Organism: Arabidopsis thaliana
3 reactions and 13 genes.

1. O-phospho-L-serine phosphohydrolase (R00582), EC 3.1.3.3
   H2O, water + O-Phosphoserine → Orthophosphate + Serine  (chloroplast)
   Genes: H0E87_022455
   Rhea 21208, 21209; KEGG R00582; MetaNetX MNXR162386

2. 3-Phospho-D-glycerate:NAD+ 2-oxidoreductase (R01513), EC 1.1.1.95
   NAD+ + 3-Phosphoglycerate ⇌ NADH + H+, proton + 3-Phosphohydroxypyruvate  (chloroplast)
   Genes: H0E87_001221 or H0E87_004675 or H0E87_017434 or H0E87_020039 or H0E87_023888 or lcl_JACEGQ020000001.1_prot_KAH8519706.1_1673 or lcl_JACEGQ020000002.1_prot_KAH8516417.1_1528 or lcl_JACEGQ020000009.1_prot_KAH8498513.1_826 or lcl_JACEGQ020000014.1_prot_KAH8487983.1_202 or lcl_JACEGQ020000014.1_prot_KAH8487984.1_203
   Rhea 12641, 12642; KEGG R01513; MetaNetX MNXR102527

3. 3-Phosphoserine:2-oxoglutarate aminotransferase (R04173), EC 2.6.1.52
   alpha-Ketoglutarate, 2-Oxoglutarate + O-Phosphoserine ⇌ Glutamate + 3-Phosphohydroxypyruvate  (chloroplast)
   Genes: H0E87_010281 or lcl_JACEGQ020000005.1_prot_KAH8508075.1_1022
   Rhea 14329, 14330; KEGG R04173; MetaNetX MNXR162393

Genes: H0E87_022455, H0E87_001221, H0E87_004675, H0E87_017434, H0E87_020039, H0E87_023888, lcl_JACEGQ020000001.1_prot_KAH8519706.1_1673, lcl_JACEGQ020000002.1_prot_KAH8516417.1_1528, lcl_JACEGQ020000009.1_prot_KAH8498513.1_826, lcl_JACEGQ020000014.1_prot_KAH8487983.1_202, lcl_JACEGQ020000014.1_prot_KAH8487984.1_203, H0E87_010281, lcl_JACEGQ020000005.1_prot_KAH8508075.1_1022